AGORA 1.03 Clostridium ramosum VPI 0427, DSM 1402: Glutamate metabolism
Organism: Clostridium ramosum VPI 0427, DSM 1402
5 reactions and 7 genes.

- D-Glutamate <=> L-glutamate(1-) in the cytosol. glutamate racemase (EC 5.1.1.3), encoded by 445974.6.peg.1302 or 445974.6.peg.2269.
- ATP + L-glutamate(1-) + Ammonium => ADP + L-glutamine + H+ + phosphate in the cytosol. Glutamine Synthetase (EC 6.3.1.2), encoded by 445974.6.peg.2885.
- 2 L-glutamate(1-) + NADP+ <=> 2-Oxoglutarate + L-glutamine + H+ + NADPH in the cytosol. L-Glutamate:NADP+ oxidoreductase (transaminating), encoded by (445974.6.peg.1427 and 445974.6.peg.1428) or (445974.6.peg.1427 and 445974.6.peg.1463).
- L-glutamate(1-) + H2O + NADP+ <=> 2-Oxoglutarate + H+ + NADPH + Ammonium in the cytosol. glutamate dehydrogenase (NADP) (EC 1.4.1.13, 1.4.1.3, 1.4.1.4), encoded by 445974.6.peg.1699.
- 2-Oxoglutarate + L-glutamine + H+ + NADPH => 2 L-glutamate(1-) + NADP+ in the cytosol. glutamate synthase (NADPH) (EC 1.4.1.13), encoded by 445974.6.peg.1427 and (445974.6.peg.1428 or 445974.6.peg.1463).